Arginine biosynthesis - Streptococcus salivarius 57.I
KEGG pathway stf00220
Organism: Streptococcus salivarius 57.I (Prokaryotes > Bacteria > Bacilli > Streptococcus)
Derived from the reference map by orthology, which does not show that the pathway is active here.
Class: Metabolism > Amino acid metabolism

Ornithine biosynthesis, glutamate => ornithine (module M00028, complete in this genome)
(1) L-Glutamate => N-Acetyl-L-glutamate. Acetyl-CoA + L-Glutamate <=> CoA + N-Acetyl-L-glutamate (R00259, EC 2.3.1.1). Catalysed by glutamate N-acetyltransferase / amino-acid N-acetyltransferase: argJ (Ssal_01698).
(2) N-Acetyl-L-glutamate => N-Acetyl-L-glutamate 5-phosphate. ATP + N-Acetyl-L-glutamate <=> ADP + N-Acetyl-L-glutamate 5-phosphate (R02649, EC 2.7.2.8). Catalysed by acetylglutamate kinase: argB (Ssal_01697).
(3) N-Acetyl-L-glutamate 5-phosphate => N-Acetyl-L-glutamate 5-semialdehyde. N-Acetyl-L-glutamate 5-semialdehyde + Orthophosphate + NADP+ <=> N-Acetyl-L-glutamate 5-phosphate + NADPH + H+ (R03443, EC 1.2.1.38). Catalysed by N-acetyl-gamma-glutamyl-phosphate reductase: argC (Ssal_01699).
(4) N-Acetyl-L-glutamate 5-semialdehyde => N-Acetylornithine. N-Acetylornithine + 2-Oxoglutarate <=> N-Acetyl-L-glutamate 5-semialdehyde + L-Glutamate (R02283, EC 2.6.1.11). Catalysed by acetylornithine/N-succinyldiaminopimelate aminotransferase: argD (Ssal_01696).
(5) N-Acetylornithine <=> L-Ornithine. N-Acetylornithine + L-Glutamate <=> L-Ornithine + N-Acetyl-L-glutamate (R02282, EC 2.3.1.35). Catalysed by glutamate N-acetyltransferase / amino-acid N-acetyltransferase: argJ.

Arginine biosynthesis, ornithine => arginine (module M00844, complete in this genome)
(1) Carbamoyl phosphate + L-Ornithine => L-Citrulline. Carbamoyl phosphate + L-Ornithine <=> Orthophosphate + L-Citrulline (R01398, EC 2.1.3.3). Catalysed by ornithine carbamoyltransferase: otc (Ssal_01556).
(2) L-Citrulline + L-Aspartate => N-(L-Arginino)succinate. ATP + L-Citrulline + L-Aspartate <=> AMP + Diphosphate + N-(L-Arginino)succinate (R01954, EC 6.3.4.5). Catalysed by argininosuccinate synthase: argG (Ssal_00198).
(3) N-(L-Arginino)succinate => L-Arginine + Fumarate. N-(L-Arginino)succinate <=> Fumarate + L-Arginine (R01086, EC 4.3.2.1). Catalysed by argininosuccinate lyase: argH (Ssal_00199).

Ornithine-ammonia cycle (module M00978, partly present)
(1) Ammonia => L-Glutamine. ATP + L-Glutamate + Ammonia <=> ADP + Orthophosphate + L-Glutamine (R00253, EC 6.3.1.2). Catalysed by glutamine synthetase: glnA (Ssal_00235).
(2) L-Glutamine => Carbamoyl phosphate. 2 ATP + L-Glutamine + HCO3- + H2O <=> 2 ADP + Orthophosphate + L-Glutamate + Carbamoyl phosphate (R00575, EC 6.3.5.5). Catalysed by carbamoyl-phosphate synthase large subunit: carB (Ssal_01639); carbamoyl-phosphate synthase small subunit: carA (Ssal_01640).
(3) Carbamoyl phosphate => L-Citrulline. Reaction R01398 (otc), as in step 1 of module M00844.
(4) L-Citrulline => N-(L-Arginino)succinate. Reaction R01954 (argG), as in step 2 of module M00844.
(5) N-(L-Arginino)succinate => L-Arginine. Reaction R01086 (argH), as in step 3 of module M00844.
(6) L-Arginine => CO2 + Ammonia. Reaction R13308. No gene is listed for this step.

Further reactions
- L-Glutamate <=> Ammonia. L-Glutamate + NADP+ + H2O <=> 2-Oxoglutarate + Ammonia + NADPH + H+ (R00248, EC 1.4.1.4). Catalysed by glutamate dehydrogenase (NADP+): gdhA (Ssal_01768).
- L-Glutamine => Ammonia. L-Glutamine + H2O <=> L-Glutamate + Ammonia (R00256, EC 6.3.5.5). Catalysed by carbamoyl-phosphate synthase large subunit: carB; carbamoyl-phosphate synthase small subunit: carA.
- Urea => Ammonia + HCO3-. Urea + 2 H2O <=> HCO3- + 2 Ammonia (R13420, EC 3.5.1.5). Catalysed by urease subunit alpha: ureC (Ssal_01900); urease subunit beta: ureB (Ssal_01901); urease subunit gamma: ureA (Ssal_01902).
- 2-Oxoglutarate => L-Glutamate. L-Alanine + 2-Oxoglutarate <=> Pyruvate + L-Glutamate (R00258, EC 2.6.1.2). Catalysed by alanine-synthesizing transaminase: alaA (Ssal_00403).

Modules complete in this genome
- Ornithine biosynthesis, glutamate => ornithine (M00028)
- Arginine biosynthesis, ornithine => arginine (M00844)
